# Phosphatidylethanolamine Biosynthesis PE(15:0/PGD1) (SMP0127167, PW128786)

Organism: Homo sapiens
Category: Metabolite Pathway / Metabolic

## Description
Phosphatidylethanolamines (PE) are a class of phospholipids that incorporate a phosphoric acid headgroup into a diacylglycerol backbone. They are the second most abundant phospholipid in eukaryotic cell membranes, and contrary to phosphatidylcholine, it is concentrated with phosphatidylserine in the cell membrane's inner leaflet. In Homo sapiens, there exist two phosphatidylethanolamine biosynthesis pathways. In the visualization, all enzymes that are dark green in colour are membrane-localized. The first pathway synthesizes phosphatidylethanolamine from ethanolamine via the Kennedy pathway. First, the cytosol-localized enzyme choline/ethanolamine kinase catalyzes the conversion of choline into phosphocholine. Second, choline-phosphate cytidylyltransferase, localized to the endoplasmic reticulum membrane, catalyzes the conversion of phosphocholine to CDP-choline. Last, choline/ethanolaminephosphotransferase catalyzes phosphatidylcholine biosynthesis from CDP-choline. It requires either magnesium or manganese ions as cofactors. Phosphatidylethanolamine is also synthesized from phosphatidylserine at the mitochondrial inner membrane by phosphatidylserine decarboxylase. Phosphatidylserine, itself, is synthesized using a base-exchange reaction with phosphatidylcholine. This reaction is catalyzed by phosphatidylserine synthase which is located in the endoplasmic reticulum membrane.

## Proteins
Choline/ethanolamine kinase (CHKB, Q9Y259); Ethanolamine-phosphate cytidylyltransferase (PCYT2, Q99447); PhosphatidylSerine SYnthase; Choline/EthanolaminePhosphoTransferase

## Genes in the diagram
CHKA, PTDSS1, PISD, CEPT1

## Metabolites
Adenosine diphosphate; Adenosine triphosphate; Carbon dioxide; CDP-ethanolamine; Choline; Cytidine monophosphate; Cytidine triphosphate; Ethanolamine; Hydrogen Ion; L-Serine; O-Phosphoethanolamine; Phosphatidylcholine; Pyrophosphate

## Reactions among these elements
1. Ethanolamine + Adenosine triphosphate => O-Phosphoethanolamine + Adenosine diphosphate + Hydrogen Ion; catalysed by Choline/ethanolamine kinase (CHKA)
2. Cytidine triphosphate + O-Phosphoethanolamine => Pyrophosphate + CDP-ethanolamine; catalysed by Ethanolamine-phosphate cytidylyltransferase (PCYT2)

## References
PMID 22791820, PMID 10893425, PMID 19915674, PMID 1618328, PMID 16554811, PMID 15489334, PMID 9083101, PMID 14702039